Energy Metabolism in Geobacter metallireducens GS-15
Subsystem of Geobacter metallireducens GS-15 (matthiaskoenig/cy3sbml), a genome-scale metabolic model of Geobacter metallireducens GS-15. It holds 22 reactions.
The model file names no subsystems; reactions are grouped by the subsystem or pathway that their identifiers have in BiGG, VMH, KEGG or MetaCyc, so a group may be only a fragment of its pathway.

reaction | equation | compartment | EC | gene rule | PMID
ATPS10rpp: ATP synthase (10 protons for 3 ATP) (periplasm) | 10 H+ [periplasm] + 3 Phosphate [cytosol] + 3 ADP [cytosol] ⇌ 3 H2O [cytosol] + 7 H+ [cytosol] + 3 ATP [cytosol] | several | - | - | -
FLNDPR2r: Flavodoxin : nadp reductase | 2 Flavodoxin reduced + H+ + 2 Nicotinamide adenine dinucleotide phosphate + Nicotinamide adenine dinucleotide - reduced ⇌ 2 Nicotinamide adenine dinucleotide phosphate - reduced + Nicotinamide adenine dinucleotide + 2 flavodoxin semi oxidized | cytosol | - | - | -
NAD_H2: NAD-linked hydrogenase | H+ + Nicotinamide adenine dinucleotide - reduced → Nicotinamide adenine dinucleotide + H2 | cytosol | 1.12.1.2, 1.12.1.5 | - | - Closed in the default model.
CYOO2pp: cytochrome-c oxidase (2 protons translocated) periplasm | 0.5 O2 [cytosol] + 2 Ferrocytochrome C [cytosol] + 4 H+ [cytosol] → H2O [cytosol] + 2 H+ [periplasm] + 2 Ferricytochrome c [cytosol] | several | 1.9.3.1 | - | -
CYTBCYTC: Cytochrome b Cytochrome c electron transfer | Ferrocytochrome + Ferricytochrome c ⇌ Ferrocytochrome C + Ferricytochrome b | cytosol | - | - | -
CYTBMQOR2pp: Cytochrome b Menaquinone oxidoreductase | Menaquinol 8 [cytosol] + 2 Ferricytochrome b [cytosol] → 2 H+ [periplasm] + Menaquinone 8 [cytosol] + 2 Ferrocytochrome [cytosol] | several | - | - | -
FADMQOR: Menaquinone:FAD oxidoreductase | Menaquinone 8 + Flavin adenine dinucleotide reduced → Menaquinol 8 + Flavin adenine dinucleotide oxidized | cytosol | - | - | -
CYTMQOR3pp: Menaquinone cytochrome oxidoreductase (periplasmic) 3 proton translocated / 2e- | Menaquinol 8 [cytosol] + H+ [cytosol] + 2 Ferricytochrome c [cytosol] → 3 H+ [periplasm] + 2 Ferrocytochrome C [cytosol] + Menaquinone 8 [cytosol] | several | - | - | -
PPCCYTC1pp: Periplasmic Cytochromes Intracellular cytochrome electron transfer (proton coupled, 1 H+ in) | H+ [periplasm] + Ferrocytochrome C [cytosol] + Periplasmic cytochromes c type oxidized [periplasm] ⇌ Periplasmic cytochromes c type - reduced [periplasm] + H+ [cytosol] + Ferricytochrome c [cytosol] | several | - | - | -
OMCPPCO: Outer Membrane Cytochrome Periplasmic Cytochrome redox (electrons Out) | Periplasmic cytochromes c type - reduced [periplasm] + Outer Membrane Cytochrome c type oxidized (high potential) [extracellular] → Outer Membrane Cytochrome c reduced (high potential) [extracellular] + Periplasmic cytochromes c type oxidized [periplasm] | several | - | - | -
ELCYTO: Electrode Cytochrome interaction - Anode (Electrons Out) | Outer Membrane Cytochrome c reduced (high potential) + Anode (oxidized) → Outer Membrane Cytochrome c type oxidized (high potential) + Anode (reduced) | extracellular | - | - | -
OMCPPCI: Outer Membrane Cytochrome Periplasmic Cytochrome redox (electrons in) | Outer Membrane Cytochrome c type reduced 1(low potential) [extracellular] + Periplasmic cytochromes c type oxidized [periplasm] → Outer Membrane Cytochrome c type oxidized (low potential) [extracellular] + Periplasmic cytochromes c type - reduced [periplasm] | several | - | - | -
ELCYTI: Electrode Cytochrome interaction - Cathode (Electrons In) | Outer Membrane Cytochrome c type oxidized (low potential) + Cathode (reduced) → Cathode (Oxidized) + Outer Membrane Cytochrome c type reduced 1(low potential) | extracellular | - | - | -
OMCPPCI2: Outer Membrane Cytochrome Periplasmic Cytochrome redox (electrons in) | Outer Membrane Cytochrome c type reduced 1(low potential) [extracellular] + Periplasmic cytochromes c type oxidized 1 [periplasm] → Outer Membrane Cytochrome c type oxidized (low potential) [extracellular] + Perimplasmic cytochromes c type reduced 1 [periplasm] | several | - | - | -
FRDPPCR2: Ferredoxin cytochrome c reductase ( 2 protons) | 2 H+ [periplasm] + 2 Perimplasmic cytochromes c type reduced 1 [periplasm] + ferredoxin (oxidized form 4:2) [cytosol] ⇌ ferredoxin (reduced form 4:2) [cytosol] + 2 H+ [cytosol] + 2 Periplasmic cytochromes c type oxidized 1 [periplasm] | several | - | - | -
FRNDPR2r: Ferredoxin : nadp reductase | ferredoxin (reduced form 4:2) + H+ + 2 Nicotinamide adenine dinucleotide phosphate + Nicotinamide adenine dinucleotide - reduced ⇌ 2 Nicotinamide adenine dinucleotide phosphate - reduced + ferredoxin (oxidized form 4:2) + Nicotinamide adenine dinucleotide | cytosol | - | - | -
NADFADOR: NAD:FAD oxidoreductase | ferredoxin (reduced form 4:2) + 2 Nicotinamide adenine dinucleotide + Flavin adenine dinucleotide reduced ⇌ ferredoxin (oxidized form 4:2) + Flavin adenine dinucleotide oxidized + 2 Nicotinamide adenine dinucleotide - reduced | cytosol | - | - | -
HDR3: Heterodisulfide reductase (Geobacter) | Menaquinol 8 + 4 lipoyl carrier protein LarG + 2 Nicotinamide adenine dinucleotide phosphate - reduced + 4 H+ + ferredoxin (reduced form 4:2) → 4 dihydrolipoyl carrier protein LarG + Menaquinone 8 + ferredoxin (oxidized form 4:2) + 2 Nicotinamide adenine dinucleotide phosphate | cytosol | - | - | - Closed in the default model.
FDH5r2pp: Formate Dehydrogenase (menaquinone-8) (periplasm) 2 protons | Menaquinone 8 [cytosol] + 3 H+ [cytosol] + Formate [periplasm] ⇌ Menaquinol 8 [cytosol] + 2 H+ [periplasm] + CO2 [periplasm] | several | 1.2.2.1 | - | -
HYD4pp: hydrogenase (menaquinole, no proton translocation) (periplasm) | Menaquinol 8 [cytosol] → Menaquinone 8 [cytosol] + H2 [periplasm] | several | - | - | - Closed in the default model.
RDXR: Rubredoxin oxidoreductase | 2 rubredoxin oxidized + Nicotinamide adenine dinucleotide - reduced → H+ + Nicotinamide adenine dinucleotide + 2 rubredoxin reduced | cytosol | - | - | -
ROO: Rubredoxin oxygen reductase | O2 + 4 H+ + 4 rubredoxin reduced → 2 H2O + 4 rubredoxin oxidized | cytosol | - | - | -